# Methionine Biosynthesis (SMP0394691)

Organism: Methyloversatilis universalis Fam500
Category: Metabolite Pathway / Metabolic
Propagated by homology from SMP0000834

## Description
This pathway shows the biosynthesis of methionine, which is an energy-costly process. Lysine biosynthesis produces L-Aspartate-semialdehyde, which later on is catalyzed to L-homoserine by bifunctional aspartokinase (also named homoserine dehydrogenase) 1 and 2. Homoserine is then activated by O-succinylation to form O-succinyl-L-homoserine via homoserine O-succinyltransferase (metA). Combining with L-cysteine, O-succinyl-L-homoserine form L-cystathionine and succinic acid by cystathionine gamma-synthase (metB). Cleavage of L-cystathionine by cystathionine beta-lyase (metC) or Protein MalY(as ) generates two small molecules: homocysteine and 2-aminoprop-2-enoate. Methionine synthase(MetH) or 5-methyltetrahydropteroyltriglutamate--homocysteine methyltransferase(MetE) will catalyzehomocysteine to form the final product: methionine. In E.coli, MetH can only function with existence of cobalamin (Vitamin B12), which can be available in the guy; without cobalamin, MetE will not be repressed so that it will catalyze the methionine. Methionine can be transported out of cell (into periplasmic space) by leucine efflux transporter.